Lysine degradation in an organism or community that the file does not name
Subsystem of gapfilled_cpd00016_c0 (C-CoMP-STC/GEM-mit1002), a genome-scale metabolic model of an organism or community that the file does not name. It holds 10 reactions and 2 genes.
The model file names no subsystems; reactions are grouped by the subsystem or pathway that their identifiers have in BiGG, VMH, KEGG or MetaCyc, so a group may be only a fragment of its pathway.

reaction | equation | compartment | EC | gene rule | PMID
L-Lysine 2,3-aminomutase | L-Lysine <=> L-beta-Lysine | cytosol | 5.4.3.2 | 661 | -
Butanoyl-CoA:(acceptor) 2,3-oxidoreductase | NADH + H+ + Crotonyl-CoA => NAD + Butyryl-CoA | cytosol | 1.3.1.44, 1.3.8.1 | 3377 | -
Butanoyl-CoA:acetoacetate CoA-transferase | Butyryl-CoA + Acetoacetate <=> Butyrate + Acetoacetyl-CoA | cytosol | 2.8.3.9 | - | -
6-Amino-2-oxohexanoate cyclation | 2-Oxo-6-aminocaproate => H2O + H+ + delta1-Piperideine-2-carboxylate | cytosol | - | - | -
5-Aminopentanamide amidohydrolase | H2O + 5-Aminopentanamide => NH3 + 5-Aminopentanoate | cytosol | 3.5.1.30 | - | -
5-Aminopentanoate:2-oxoglutarate aminotransferase | 2-Oxoglutarate + 5-Aminopentanoate <=> L-Glutamate + 5-Oxopentanoate | cytosol | 2.6.1.48 | - | -
glutarate-semialdehyde:NAD+ oxidoreductase | H2O + NAD + 5-Oxopentanoate <=> NADH + 2 H+ + Glutarate | cytosol | 1.2.1.20 | - | -
L-Pipecolate:oxygen 1,6-oxidoreductase | O2 + L-Pipecolate => H2O2 + H+ + delta1-Piperideine-6-L-carboxylate | cytosol | 1.5.3.7 | - | -
lysine racemase | L-Lysine <=> D-Lysine | cytosol | 5.1.1.5, 5.1.1.9 | - | -
L-lysine carboxy-lyase (cadaverine-forming) | L-Lysine + H+ => CO2 + Cadaverine | cytosol | 4.1.1.18 | - | -